Gut microbiome atlas model msp_0213: Phenylalanine, tyrosine and tryptophan biosynthesis
Organism: Flavonifractor plautii (metagenomic species pangenome msp_0213)
18 reactions.
The model file names no subsystems; reactions are grouped by the subsystem or pathway that their identifiers have in BiGG, VMH, KEGG or MetaCyc, so a group may be only a fragment of its pathway.

- L-Serine + indol -> H2O + L-Tryptophan in the cytosol. L-Serine hydro-lyase (adding indoleglycerol-phosphate) (EC 4.2.1.20), no gene assigned.
- H+ + Pretyrosine -> H2O + CO2 + L-Phenylalanine in the cytosol. L-Arogenate hydro-lyase (decarboxylating) (EC 4.2.1.51, 4.2.1.91), no gene assigned.
- NADP + Pretyrosine -> NADPH + CO2 + L-Tyrosine in the cytosol. L-arogenate:NAD+ oxidoreductase (EC 1.3.1.43, 1.3.1.78, 1.3.1.79), no gene assigned.
- H2O + Phosphoenolpyruvate + D-Erythrose4-phosphate -> Phosphate + H+ + DAHP in the cytosol. Phosphoenolpyruvate:D-erythrose-4-phosphate (EC 2.5.1.54, 4.1.2.15), no gene assigned.
- DAHP -> Phosphate + H+ + 5-Dehydroquinate in the cytosol. 2-Dehydro-3-deoxy-D-arabino-heptonate 7-phosphate phosphate-lyase (EC 4.2.3.4, 4.6.1.3), no gene assigned.
- 5-Dehydroquinate -> H2O + 3-Dehydroshikimate in the cytosol. 3-Dehydroquinate hydro-lyase (EC 4.2.1.10), no gene assigned.
- NADP + Shikimate <-> NADPH + H+ + 3-Dehydroshikimate in the cytosol. Shikimate:NADP+ 5-oxidoreductase (EC 1.1.1.25, 1.1.1.282), no gene assigned.
- Glyceraldehyde3-phosphate + indol -> Indoleglycerol phosphate in the cytosol. (1S,2R)-1-C-(indol-3-yl)glycerol 3-phosphate (EC 4.1.2.8, 4.2.1.20), no gene assigned.
- ATP + Shikimate -> ADP + 3-phosphoshikimate in the cytosol. ATP:shikimate 3-phosphotransferase (EC 2.7.1.71), no gene assigned.
- Phosphoenolpyruvate + 3-phosphoshikimate <-> Phosphate + H+ + 5-O--1-Carboxyvinyl-3-phosphoshikimate in the cytosol. Phosphoenolpyruvate:3-phosphoshikimate (EC 2.5.1.19), no gene assigned.
- 5-O--1-Carboxyvinyl-3-phosphoshikimate -> Phosphate + H+ + Chorismate in the cytosol. 5-O-(1-Carboxyvinyl)-3-phosphoshikimate phosphate-lyase (EC 4.2.3.5), no gene assigned.
- NH3 + Chorismate -> H2O + Pyruvate + H+ + Anthranilate in the cytosol. Chorismate pyruvate-lyase (amino-accepting) (EC 4.1.3.27), no gene assigned.
- L-Glutamine + Chorismate -> Pyruvate + L-Glutamate + H+ + Anthranilate in the cytosol. Chorismate pyruvate-lyase (amino-accepting) (EC 4.1.3.27), no gene assigned.
- Chorismate -> Prephenate in the cytosol. Chorismate pyruvatemutase (EC 5.4.99.5), no gene assigned.
- H+ + Prephenate -> H2O + CO2 + Phenylpyruvate in the cytosol. Prephenate hydro-lyase (decarboxylating) (EC 4.2.1.51, 4.2.1.91), no gene assigned.
- NAD + Prephenate -> NADH + CO2 + p-hydroxyphenylpyruvate in the cytosol. Prephenate:NAD+ oxidoreductase(decarboxylating) (EC 1.3.1.12, 1.3.1.43, 1.3.1.52), no gene assigned.
- N-5-phosphoribosyl-anthranilate <-> 1-(2-carboxyphenylamino)-1-deoxyribulose 5-phosphate in the cytosol. N-(5-Phospho-beta-D-ribosyl)anthranilate ketol-isomerase (EC 5.3.1.24), no gene assigned.
- H+ + 1-(2-carboxyphenylamino)-1-deoxyribulose 5-phosphate -> H2O + CO2 + Indoleglycerol phosphate in the cytosol. 1-(2-Carboxyphenylamino)-1-deoxy-D-ribulose-5-phosphate (EC 4.1.1.48), no gene assigned.